Organism: Bos taurus
Category: Metabolite Pathway / Metabolic
Propagated by homology from SMP0016730

## Reactions among these elements
1. Dihydroxyacetone phosphate + NADH => Glycerol 3-phosphate + NAD; catalysed by Glycerol-3-phosphate dehydrogenase [NAD(+)], cytoplasmic (GPD1)
2. Tetradecanoyl-CoA  + Glycerol 3-phosphate => Coenzyme A + LysoPA(14:0/0:0); catalysed by Glycerol-3-phosphate acyltransferase (GNPAT), glycerol-3-phosphate acyltransferase
3. LysoPA(14:0/0:0) + Adrenoyl-CoA => Coenzyme A + PA(14:0/22:4(7Z,10Z,13Z,16Z)); catalysed by 1-Acyl-sn-glycerol-3-phosphate acyltransferase (AGPAT1)
4. PA(14:0/22:4(7Z,10Z,13Z,16Z)) + Water => DG(14:0/22:4(7Z,10Z,13Z,16Z)/0:0) + Phosphate; catalysed by Phosphatidate phosphatase
5. DG(14:0/22:4(7Z,10Z,13Z,16Z)/0:0) + Eicosatetraenoyl-CoA => TG(14:0/22:4(7Z,10Z,13Z,16Z)/20:4(8Z,11Z,14Z,17Z)) + Coenzyme A; catalysed by Diacylglycerol O-acyltransferase

## Proteins
Glycerol-3-phosphate dehydrogenase [NAD(+)], cytoplasmic (GPD1, Q5EA88)

## Metabolites
Adrenoyl-CoA; Coenzyme A; DG(14:0/22:4(7Z,10Z,13Z,16Z)/0:0); Dihydroxyacetone phosphate; Eicosatetraenoyl-CoA; Glycerol 3-phosphate; Hydrogen Ion; LysoPA(14:0/0:0); NAD; NADH; PA(14:0/22:4(7Z,10Z,13Z,16Z)); Phosphate; Tetradecanoyl-CoA ; TG(14:0/22:4(7Z,10Z,13Z,16Z)/20:4(8Z,11Z,14Z,17Z)); Water

## Description
A triglyceride (TG, triacylglycerol, TAG, or triacylglyceride) is an ester derived from glycerol and three fatty acids. Triglycerides are the main constituents of body fat in humans and other animals, as well as vegetable fat. They are also present in the blood to enable the bidirectional transference of adipose fat and blood glucose from the liver, and are a major component of human skin oils. (Wikipedia) De novo biosynthesis of triglycerides is also known as the phosphatidic acid pathway, and it is mainly associated with the liver and adipose tissue. All membrane-localized enzymes are coloured dark green in the image. First, dihydroxyacetone phosphate (or glycerone phosphate) from glycolysis is used by the cytosolic enzyme glycerol-3-phosphate dehydrogenase [NAD(+)] to synthesize sn-glycerol 3-phosphate. Second, the mitochondrial outer membrane enzyme glycerol-3-phosphate acyltransferase esterifies an acyl-group to the sn-1 position of sn-glycerol 3-phosphate to form 1-acyl-sn-glycerol 3-phosphate (lysophosphatidic acid or LPA). The next three steps are localized to the endoplasmic reticulum membrane. The enzyme 1-acyl-sn-glycerol-3-phosphate acyltransferase converts LPA into phosphatidic acid (1,2-diacyl-sn-glycerol 3-phosphate) by esterifying an acyl-group to the sn-2 position of the glycerol backbone. Next, magnesium-dependent phosphatidate phosphatase catalyzes the conversion of phosphatidic acid into diacylglycerol. Last, the enzyme diacylglycerol O-acyltransferase synthesizes triacylglycerol from diacylglycerol and a fatty acyl-CoA.

## References
PMID 16305752, PMID 16276094, PMID 11860120, PMID 19393038, PMID 11827942, PMID 12077321

Pathway: De Novo Triacylglycerol Biosynthesis TG(14:0/22:4(7Z,10Z,13Z,16Z)/20:4(8Z,11Z,14Z,17Z)) (SMP0151293)